Lipopolysaccharide biosynthesis in Escherichia coli MS 200 1
Subsystem of AGORA2 Escherichia coli MS 200 1, a genome-scale metabolic model of Escherichia coli MS 200 1, version 2.01. It holds 31 reactions and 35 genes.

1. Glucosyltransferase IV, reversible, EC 2.4.1.-
   hydrogenphosphate + Sucrose <-> D-Fructose + D-Glucose 1-phosphate  (cytosol)
   Genes: WP_001298107.1
   MetaNetX MNXR79288

2. 3-deoxy-D-manno-octulosonic-acid 8-phosphate synthease, reversible, EC 2.5.1.55
   D-Arabinose 5-phosphate + Water + Phosphoenolpyruvate <-> 3-Deoxy-D-manno-octulosonate 8-phosphate + hydrogenphosphate  (cytosol)
   Genes: HMPREF9553_RS02795
   MetaNetX MNXR3176

3. 3-deoxy-manno-octulosonate-8-phosphatase, EC 3.1.3.45
   Water + 3-Deoxy-D-manno-octulosonate 8-phosphate -> 3-Deoxy-D-manno-2-octulosonate + hydrogenphosphate  (cytosol)
   Genes: HMPREF9553_RS17020
   MetaNetX MNXR3175

4. 3-deoxy-manno-octulosonate cytidylyltransferase, EC 2.7.7.38
   CTP + 3-Deoxy-D-manno-2-octulosonate -> CMP-3-deoxy-D-manno-octulosonate + Diphosphate  (cytosol)
   Genes: (HMPREF9553_RS13080 or WP_000011611.1 or HMPREF9553_RS05245 or WP_000030760.1) or (HMPREF9553_RS22280 or WP_000922441.1 or HMPREF9553_RS11305)
   MetaNetX MNXR69298

5. 3-deoxy-D-manno-octulosonic acid transferase, EC 2.4.99.13
   CMP-3-deoxy-D-manno-octulosonate + KDO-lipid IV(A) <-> CMP + proton + KDO(2)-lipid IV(A)  (cytosol)
   MetaNetX MNXR3620

6. Endotoxin Synthesis (lauroyl transferase), EC 2.3.1.-
   Dodecanoyl-ACP (n-C12:0ACP) + KDO(2)-lipid IV(A) -> acyl carrier protein + KDO(2)-lipid IV(A) with laurate  (cytosol)
   Genes: HMPREF9553_RS0125020 or WP_001298354.1 or HMPREF9553_RS13655 or HMPREF9553_RS14620
   MetaNetX MNXR37169

7. Endotoxin Synthesis (myristoyl transferase), EC 2.3.1.-
   KDO(2)-lipid IV(A) with laurate + Myristoyl-ACP (n-C14:0ACP) -> acyl carrier protein + KDO(2)-lipid (A)  (cytosol)
   Genes: WP_001296141.1
   MetaNetX MNXR26675

8. heptosyltransferase I (LPS core synthesis), EC 2.4.1.-
   ADP-L-glycero-D-manno-heptose + KDO(2)-lipid (A) -> ADP + proton + heptosyl-kdo2-lipidA  (cytosol)
   Genes: HMPREF9553_RS12680
   MetaNetX MNXR2941

9. heptosyltransferase II (LPS core synthesis), EC 2.4.1.-
   ADP-L-glycero-D-manno-heptose + heptosyl-kdo2-lipidA -> ADP + proton + heptosyl-heptosyl-kdo2-lipidA  (cytosol)
   Genes: HMPREF9553_RS12675
   MetaNetX MNXR2942

10. LPS heptose kinase I (LPS core synthesis), EC 2.7.1.166
   ATP + heptosyl-heptosyl-kdo2-lipidA -> ADP + proton + phospho-heptosyl-heptosyl-kdo2-lipidA  (cytosol)
   Genes: HMPREF9553_RS12710
   MetaNetX MNXR69227

11. heptosyltransferase III (LPS core synthesis), EC 2.4.1.-
   ADP-L-glycero-D-manno-heptose + phospho-heptosyl-heptosyl-kdo2-lipidA -> ADP + proton + heptosyl-phospho-heptosyl-heptosyl-kdo2-lipidA  (cytosol)
   Genes: HMPREF9553_RS12720
   MetaNetX MNXR83108

12. LPS heptose kinase II (LPS core synthesis), EC 2.7.1.167
   ATP + heptosyl-phospho-heptosyl-heptosyl-kdo2-lipidA -> ADP + proton + phospho-heptosyl-phospho-heptosyl-heptosyl-kdo2-lipidA  (cytosol)
   Genes: HMPREF9553_RS12695
   MetaNetX MNXR69228

13. 3-deoxy-D-manno-octulosonic acid transferase III (LPS core biosynthesis), EC 2.4.99.12
   CMP-3-deoxy-D-manno-octulosonate + phospho-heptosyl-phospho-heptosyl-heptosyl-kdo2-lipidA -> CMP + proton + kdo-phospho-heptosyl-phospho-heptosyl-heptosyl-kdo2-lipidA  (cytosol)
   MetaNetX MNXR69478

14. rhamnosyltransferase I (LPS core biosynthesis), EC 2.4.1.-
   dTDP-L-rhamnose + kdo-phospho-heptosyl-phospho-heptosyl-heptosyl-kdo2-lipidA -> dTDP + proton + inner core oligosaccharide lipid A (E coli)  (cytosol)
   MetaNetX MNXR94267

15. glucosyltransferase I (LPS core synthesis), EC 2.4.1.-
   inner core oligosaccharide lipid A (E coli) + UDPglucose -> glucosyl-inner core oligosaccharide lipid A + proton + UDP  (cytosol)
   Genes: HMPREF9553_RS12715
   MetaNetX MNXR94192

16. galactosyltransferase I (LPS core synthesis), EC 2.4.1.-
   glucosyl-inner core oligosaccharide lipid A + UDPglucose -> galactosyl-glucosyl-inner core oligosaccharide lipid A + proton + UDP  (cytosol)
   MetaNetX MNXR69104

17. glucosyltransferase II (LPS core synthesis), EC 2.4.1.-
   galactosyl-glucosyl-inner core oligosaccharide lipid A + UDPglucose -> glucosyl-galactosyl-glucosyl-inner core oligosaccharide lipid A + proton + UDP  (cytosol)
   MetaNetX MNXR69158

18. glucosyltransferase III (LPS core synthesis), EC 2.4.1.-
   glucosyl-galactosyl-glucosyl-inner core oligosaccharide lipid A + UDPglucose -> glucosyl-glucosyl-galactosyl-glucosyl-inner core oligosaccharide lipid A + proton + UDP  (cytosol)
   Genes: HMPREF9553_RS12690
   MetaNetX MNXR69159

19. heptosyltransferase IV (LPS core synthesis), EC 2.4.1.56
   ADP-L-glycero-D-manno-heptose + glucosyl-glucosyl-galactosyl-glucosyl-inner core oligosaccharide lipid A -> ADP + core oligosaccharide lipid A + proton  (cytosol)
   MetaNetX MNXR83109

20. 3-deoxy-D-manno-octulosonic acid transferase, EC 2.4.99.12
   CMP-3-deoxy-D-manno-octulosonate + 2,3,23-Tetrakis(beta-hydroxymyristoyl)-D-glucosaminyl-1,6-beta-D-glucosamine 1,4-bisphosphate -> CMP + proton + KDO-lipid IV(A)  (cytosol)
   MetaNetX MNXR3619

21. sedoheptulose 7-phosphate isomerase (reversible), EC 5.3.1.-
   Sedoheptulose 7-phosphate <-> D-Glycero-D-manno-heptose 7-phosphate  (cytosol)
   MetaNetX MNXR19002

22. D-glycero-D-manno-heptose 7-phosphate kinase, EC 2.7.1.167, 2.7.7.70
   ATP + D-Glycero-D-manno-heptose 7-phosphate -> ADP + D-Glycero-D-manno-heptose 1,7-bisphosphate + proton  (cytosol)
   MetaNetX MNXR58824

23. D-glycero-D-manno-heptose 1,7-bisphosphate phosphatase, EC 3.1.3.82, 3.1.3.83
   D-Glycero-D-manno-heptose 1,7-bisphosphate + Water -> D-Glycero-D-manno-heptose 1-phosphate + hydrogenphosphate  (cytosol)
   Genes: HMPREF9553_RS07545 or WP_001298457.1
   MetaNetX MNXR2786

24. D-glycero-D-manno-hepose 1-phosphate adenyltransferase, EC 2.7.1.167, 2.7.7.70
   ATP + D-Glycero-D-manno-heptose 1-phosphate + proton -> ADP-D-glycero-D-manno-heptose + Diphosphate  (cytosol)
   MetaNetX MNXR74523

25. ADP-D-glycero-D-manno-heptose epimerase, EC 5.1.3.20
   ADP-D-glycero-D-manno-heptose -> ADP-L-glycero-D-manno-heptose  (cytosol)
   Genes: HMPREF9553_RS12670 or WP_001298082.1
   MetaNetX MNXR74422

26. dTDP-4-dehydrorhamnose reductase, reversible, EC 1.1.1.133
   dTDP-4-dehydro-6-deoxy-L-mannose(2-) + proton + Nicotinamide adenine dinucleotide phosphate - reduced <-> dTDP-L-rhamnose + Nicotinamide adenine dinucleotide phosphate  (cytosol)
   MetaNetX MNXR69950

27. UDP-3-O-acetylglucosamine deacetylase, EC 3.5.1.108
   Water + UDP-3-O-(3-hydroxytetradecanoyl)-N-acetylglucosamine -> Acetate + UDP-3-O-(3-hydroxytetradecanoyl)-D-glucosamine  (cytosol)
   Genes: WP_000595482.1 or HMPREF9553_RS11700
   MetaNetX MNXR56025

28. UDP-3-O-(3-hydroxymyristoyl)glucosamine acyltransferase, EC 2.3.1.191
   (R)-3-Hydroxytetradecanoyl-[acyl-carrier protein] + UDP-3-O-(3-hydroxytetradecanoyl)-D-glucosamine -> acyl carrier protein + proton + UDP-2,3-bis(3-hydroxytetradecanoyl)glucosamine  (cytosol)
   Genes: HMPREF9553_RS11285
   MetaNetX MNXR38093

29. Lipid A disaccaride synthase, EC 2.4.1.182
   2,3-Bis(3-hydroxytetradecanoyl)-beta-D-glucosaminyl 1-phosphate + UDP-2,3-bis(3-hydroxytetradecanoyl)glucosamine -> proton + Lipid A Disaccharide + UDP  (cytosol)
   Genes: WP_000139678.1 or HMPREF9553_RS11270
   MetaNetX MNXR55674

30. Tetraacyldisaccharide 4kinase, EC 2.7.1.130
   ATP + Lipid A Disaccharide -> ADP + proton + 2,3,23-Tetrakis(beta-hydroxymyristoyl)-D-glucosaminyl-1,6-beta-D-glucosamine 1,4-bisphosphate  (cytosol)
   Genes: WP_000570509.1 or HMPREF9553_RS13065
   MetaNetX MNXR5010

31. UDP-sugar hydrolase, EC 3.6.1.45
   Water + UDP-2,3-bis(3-hydroxytetradecanoyl)glucosamine -> 2 proton + 2,3-Bis(3-hydroxytetradecanoyl)-beta-D-glucosaminyl 1-phosphate + UMP  (cytosol)
   Genes: HMPREF9553_RS01605 or WP_000465776.1
   MetaNetX MNXR5314

Genes: HMPREF9553_RS12670, WP_001298082.1, HMPREF9553_RS0125020, WP_001298354.1, HMPREF9553_RS13655, HMPREF9553_RS14620, WP_001296141.1, HMPREF9553_RS12715, HMPREF9553_RS12690, WP_001298107.1, HMPREF9553_RS07545, WP_001298457.1, HMPREF9553_RS12710, HMPREF9553_RS12695, HMPREF9553_RS12680, HMPREF9553_RS12675, HMPREF9553_RS12720, HMPREF9553_RS13080, WP_000011611.1, HMPREF9553_RS05245, WP_000030760.1, HMPREF9553_RS22280, WP_000922441.1, HMPREF9553_RS11305, HMPREF9553_RS17020, HMPREF9553_RS02795, WP_000139678.1, HMPREF9553_RS11270, WP_000570509.1, HMPREF9553_RS13065, HMPREF9553_RS11285, WP_000595482.1, HMPREF9553_RS11700, HMPREF9553_RS01605, WP_000465776.1